Organism: Homo sapiens
Category: Metabolic

Reactions
1. NADH + Dihydroxyacetone phosphate + Hydrogen Ion => NAD + Glycerol 3-phosphate; catalyst: Glycerol-3-phosphate dehydrogenase [NAD(+)], cytoplasmic (GPD1)
2. Docosanoyl-CoA + Glycerol 3-phosphate => Coenzyme A + LPA(22:0/0:0); catalyst: Glycerol-3-phosphate acyltransferase 1, mitochondrial (GPAM)
3. Anteisoheneicosanoyl-CoA + LPA(22:0/0:0) => Coenzyme A + PA(22:0/a-21:0); catalyst: 1-acyl-sn-glycerol-3-phosphate acyltransferase alpha (AGPAT1)
4. Water + PA(22:0/a-21:0) => DG(22:0/a-21:0/0:0) + Phosphate; catalyst: Phosphatidate phosphatase LPIN1 (LPIN1)
5. DG(22:0/a-21:0/0:0) + Stearoyl-CoA => Coenzyme A + TG(22:0/a-21:0/18:0); catalyst: Diacylglycerol O-acyltransferase 1 (DGAT1)

Linked pathways
Glycolysis via Dihydroxyacetone phosphate

Proteins
Glycerol-3-phosphate acyltransferase 1, mitochondrial (GPAM, Q9HCL2); Glycerol-3-phosphate dehydrogenase [NAD(+)], cytoplasmic (GPD1, P21695); 1-acyl-sn-glycerol-3-phosphate acyltransferase alpha (AGPAT1, Q99943); Diacylglycerol O-acyltransferase 1 (DGAT1, O75907); Phosphatidate phosphatase LPIN1 (LPIN1, Q14693)

Metabolites
Anteisoheneicosanoyl-CoA; Coenzyme A; DG(22:0/a-21:0/0:0); Dihydroxyacetone phosphate; Docosanoyl-CoA; Glycerol 3-phosphate; Hydrogen Ion; LPA(22:0/0:0); NAD; NADH; PA(22:0/a-21:0); Phosphate; Stearoyl-CoA; TG(22:0/a-21:0/18:0); Water

Description
A triglyceride (TG, triacylglycerol, TAG, or triacylglyceride) is an ester derived from glycerol and three fatty acids. Triglycerides are the main constituents of body fat in humans and other animals, as well as vegetable fat. They are also present in the blood to enable the bidirectional transference of adipose fat and blood glucose from the liver, and are a major component of human skin oils. (Wikipedia) De novo biosynthesis of triglycerides is also known as the phosphatidic acid pathway, and it is mainly associated with the liver and adipose tissue. All membrane-localized enzymes are coloured dark green in the image. First, dihydroxyacetone phosphate (or glycerone phosphate) from glycolysis is used by the cytosolic enzyme glycerol-3-phosphate dehydrogenase [NAD(+)] to synthesize sn-glycerol 3-phosphate. Second, the mitochondrial outer membrane enzyme glycerol-3-phosphate acyltransferase esterifies an acyl-group to the sn-1 position of sn-glycerol 3-phosphate to form 1-acyl-sn-glycerol 3-phosphate (lysophosphatidic acid or LPA). The next three steps are localized to the endoplasmic reticulum membrane. The enzyme 1-acyl-sn-glycerol-3-phosphate acyltransferase converts LPA into phosphatidic acid (1,2-diacyl-sn-glycerol 3-phosphate) by esterifying an acyl-group to the sn-2 position of the glycerol backbone. Next, magnesium-dependent phosphatidate phosphatase catalyzes the conversion of phosphatidic acid into diacylglycerol. Last, the enzyme diacylglycerol O-acyltransferase synthesizes triacylglycerol from diacylglycerol and a fatty acyl-CoA.

References
PMID 18238778, PMID 21873652, PMID 16214399, PMID 8944226, PMID 24549054, PMID 7772607, PMID 14702039, PMID 17974005

Pathway: De Novo Triacylglycerol Biosynthesis TG(22:0/a-21:0/18:0) (SMP0036428, PW037330)